EMBL GEMs Mycoplasma bovoculi M165 69: Purine and Pyrimidine Biosynthesis
Organism: Mycoplasma bovoculi M165 69
3 reactions and 2 genes.
The model file names no subsystems; reactions are grouped by the subsystem or pathway that their identifiers have in BiGG, VMH, KEGG or MetaCyc, so a group may be only a fragment of its pathway.

reaction | equation | compartment | EC | gene rule | PMID
CTP synthase (glutamine) | ATP + L-Glutamine + H2O + UTP => ADP + CTP + L-Glutamate + 2 H+ + Phosphate | cytosol | 6.3.4.2 | WP_022934651.1 | -
Guanylate kinase  GMPdATP | DATP + GMP <=> DADP + GDP | cytosol | 2.7.4.8 | WP_022934940.1 | -
IMP dehydrogenase | H2O + IMP + Nicotinamide adenine dinucleotide => H+ + Nicotinamide adenine dinucleotide - reduced + Xanthosine 5'-phosphate | cytosol | 1.1.1.205 | - | -